erythritol biosynthesis I in an organism or community that the file does not name
Subsystem of Andres (Talon-Jost/SynCom), a genome-scale metabolic model of an organism or community that the file does not name. It holds 4 reactions and 2 genes.

1. Ethanol:NADP+ oxidoreductase, EC 1.1.1.2
   NADP + Ethanol <-> H+ + NADPH + Acetaldehyde  (cytosol)
   Genes: gnl_DSMZ_unitig_0_quiver_consensus_1986969_1985962

2. Glycerol:NADP+ oxidoreductase, EC 1.1.1.2
   NADP + Glycerol <-> H+ + NADPH + D-Glyceraldehyde  (cytosol)
   Genes: gnl_DSMZ_unitig_0_quiver_consensus_1986969_1985962 or gnl_DSMZ_unitig_0_quiver_consensus_3168040_3167264

3. indole-3-ethanol:NADP+ oxidoreductase, EC 1.1.1.2
   NADP + Tryptophol <-> H+ + NADPH + Indoleacetaldehyde  (cytosol)
   Genes: gnl_DSMZ_unitig_0_quiver_consensus_1986969_1985962

4. 6-Hydroxyhexanoate:NADP+ oxidoreductase, EC 1.1.1.2
   NADP + 6-Hydroxyhexanoate <-> H+ + NADPH + 6-Oxohexanoate  (cytosol)
   Genes: gnl_DSMZ_unitig_0_quiver_consensus_1986969_1985962